Glutathione metabolism - Klebsiella pneumoniae subsp. pneumoniae KPNIH10
KEGG pathway kpc00480
Organism: Klebsiella pneumoniae subsp. pneumoniae KPNIH10 (Prokaryotes > Bacteria > Enterobacteria > Klebsiella)
Projected from a reference pathway through KEGG orthologs, so not all of it need apply to this organism.
Class: Metabolism > Metabolism of other amino acids

[Glutathione biosynthesis, glutamate => glutathione (module M00118, complete in this genome)]
Step 1: L-Glutamate => gamma-L-Glutamyl-L-cysteine. ATP + L-Glutamate + L-Cysteine <=> ADP + Orthophosphate + gamma-L-Glutamyl-L-cysteine (R00894, EC 6.3.2.2). Catalysed by glutamate---cysteine ligase: KPNIH10_20390; glutamate---cysteine ligase / carboxylate-amine ligase: KPNIH10_06995.
Step 2: gamma-L-Glutamyl-L-cysteine => Glutathione. ATP + gamma-L-Glutamyl-L-cysteine + Glycine <=> ADP + Orthophosphate + Glutathione (R00497, EC 6.3.2.3). Catalysed by glutathione synthase: KPNIH10_22160.

[Further reactions]
- 5-Oxoproline => L-Glutamate. ATP + 5-Oxoproline + 2 H2O <=> ADP + Orthophosphate + L-Glutamate (R00251, EC 3.5.2.9). Catalysed by 5-oxoprolinase (ATP-hydrolysing) subunit A: KPNIH10_07795; 5-oxoprolinase (ATP-hydrolysing) subunit B: KPNIH10_07785; 5-oxoprolinase (ATP-hydrolysing) subunit C: KPNIH10_07790.
- NADPH + Glutathione disulfide => NADP+ + Glutathione. 2 Glutathione + NADP+ <=> Glutathione disulfide + NADPH + H+ (R00115, EC 1.8.1.7). Catalysed by glutathione reductase (NADPH): KPNIH10_24990.
- Glutathione => Glutathione disulfide. Hydrogen peroxide + 2 Glutathione <=> Glutathione disulfide + 2 H2O (R00274, EC 1.11.1.9). Catalysed by glutathione peroxidase: KPNIH10_10300, btuE (KPNIH10_15570).
- Glutathione => Cys-Gly + L-Glutamate. Glutathione + H2O <=> Cys-Gly + L-Glutamate (R00494, EC 3.4.19.13). Catalysed by gamma-glutamyltranspeptidase / glutathione hydrolase: ggt (KPNIH10_24695).
- Cys-Gly => Glycine + L-Cysteine. Cys-Gly + H2O <=> L-Cysteine + Glycine (R00899, EC 3.4.11.1, 3.4.11.2, 3.4.11.23, 3.4.13.-). Catalysed by leucyl aminopeptidase: KPNIH10_02645; aminopeptidase N: pepN (KPNIH10_09255); dipeptidase D: KPNIH10_04900; PepB aminopeptidase: KPNIH10_19435.
- Glutathione + L-Amino acid => (5-L-Glutamyl)-L-amino acid + Cys-Gly. Glutathione + L-Amino acid <=> Cys-Gly + (5-L-Glutamyl)-L-amino acid (R01262, EC 2.3.2.2). Catalysed by gamma-glutamyltranspeptidase / glutathione hydrolase: ggt.
- Spermidine + Glutathione => Glutathionylspermidine. ATP + Glutathione + Spermidine <=> ADP + Orthophosphate + Glutathionylspermidine (R01917, EC 6.3.1.8). Catalysed by glutathionylspermidine amidase/synthetase: KPNIH10_22635.
- Glutathionylspermidine => Spermidine + Glutathione. Glutathionylspermidine + H2O <=> Glutathione + Spermidine (R01918, EC 3.5.1.78). Catalysed by glutathionylspermidine amidase/synthetase: KPNIH10_22635.
- RX + Glutathione => R-S-Glutathione. RX + Glutathione <=> Halide + R-S-Glutathione (R03522, EC 2.5.1.18). Catalysed by glutathione S-transferase: KPNIH10_01610, KPNIH10_04960, KPNIH10_08545, KPNIH10_14575, KPNIH10_18340, KPNIH10_24995.
- R-S-Glutathione => R-S-Cysteinylglycine + L-Glutamate. R-S-Glutathione + H2O <=> R-S-Cysteinylglycine + L-Glutamate (R03916, EC 2.3.2.2). Catalysed by gamma-glutamyltranspeptidase / glutathione hydrolase: ggt.
- R-S-Cysteinylglycine => S-Substituted L-cysteine + Glycine. R-S-Cysteinylglycine + H2O <=> S-Substituted L-cysteine + Glycine (R04951, EC 3.4.11.1, 3.4.11.2, 3.4.11.23, 3.4.13.-). Catalysed by leucyl aminopeptidase: KPNIH10_02645; aminopeptidase N: pepN; dipeptidase D: KPNIH10_04900; PepB aminopeptidase: KPNIH10_19435.
- Glutathione <=> Cys-Gly + 5-Oxoproline (R11861, EC 4.3.2.7). Catalysed by glutathione-specific gamma-glutamylcyclotransferase: KPNIH10_15870.
- NADP+ => NADPH. Isocitrate + NADP+ <=> 2-Oxoglutarate + CO2 + NADPH + H+ (R00267, EC 1.1.1.42). Catalysed by isocitrate dehydrogenase: KPNIH10_10065.
- NADP+ => NADPH. 6-Phospho-D-gluconate + NADP+ <=> D-Ribulose 5-phosphate + CO2 + NADPH + H+ (R01528, EC 1.1.1.44). Catalysed by 6-phosphogluconate dehydrogenase: KPNIH10_17415.
- NADP+ => NADPH. beta-D-Glucose 6-phosphate + NADP+ <=> D-Glucono-1,5-lactone 6-phosphate + NADPH + H+ (R02736, EC 1.1.1.363, 1.1.1.49). Catalysed by glucose-6-phosphate 1-dehydrogenase: KPNIH10_16605.
- L-Ornithine => Putrescine. L-Ornithine <=> Putrescine + CO2 (R00670, EC 4.1.1.17). Catalysed by ornithine decarboxylase: KPNIH10_22245.
- Putrescine => Spermidine. S-Adenosylmethioninamine + Putrescine <=> 5'-Methylthioadenosine + Spermidine (R01920, EC 2.5.1.16). Catalysed by spermidine synthase: KPNIH10_04260.
- Cadaverine => Aminopropylcadaverine. S-Adenosylmethioninamine + Cadaverine <=> 5'-Methylthioadenosine + Aminopropylcadaverine (R08359, EC 2.5.1.16). Catalysed by spermidine synthase: KPNIH10_04260.

[Modules complete in this genome]
- Glutathione biosynthesis, glutamate => glutathione (M00118)
